Glycolysis/gluconeogenesis in Streptococcus pneumoniae GA17570
Subsystem of AGORA2 Streptococcus pneumoniae GA17570, a genome-scale metabolic model of Streptococcus pneumoniae GA17570, version 2.01. It holds 30 reactions and 27 genes.

reaction | equation | compartment | EC | gene rule | PMID
6PHBG: 6-phospho-beta-glucosidase | H2O + Salicin 6-phosphate => 2-(Hydroxymethyl)phenol + D-Glucose 6-phosphate | cytosol | 3.2.1.86 | SPAR50_RS06135 or SPAR50_RS07155 | -
G6PI: alpha-D-Glucose 6-phosphate ketol-isomerase | D-Glucose 6-phosphate <=> beta-D-glucose 6-phosphate | cytosol | 5.3.1.9 | SPAR50_RS13450 | -
G6PI3: beta-D-Glucose 6-phosphate ketol-isomerase | beta-D-glucose 6-phosphate <=> D-Fructose 6-phosphate | cytosol | 5.3.1.9 | SPAR50_RS13450 | -
PFK: Phosphofructokinase | ATP + D-Fructose 6-phosphate => ADP + D-Fructose 1,6-bisphosphate + H+ | cytosol | 2.7.1.11 | 760791.3.867_22.peg | -
FBA: Fructose-Bisphosphate Aldolase | D-Fructose 1,6-bisphosphate <=> Dihydroxyacetone phosphate + Glyceraldehyde 3-phosphate | cytosol | 4.1.2.13 | 760791.3.585_5.peg | -
TPI: Triose-Phosphate Isomerase | Dihydroxyacetone phosphate <=> Glyceraldehyde 3-phosphate | cytosol | 5.3.1.1 | 760791.3.1584_45.peg | -
D_GLY3PRi: glyceraldehyde-3-phosphate dehydrogenase (NADP+) irreversible | Glyceraldehyde 3-phosphate + H2O + NADP+ => 3-Phospho-D-glycerate + 2 H+ + NADPH | cytosol | - | SPAR50_RS08770 | -
PGK: Phosphoglycerate Kinase | 3-Phospho-D-glycerate + ATP <=> 3-Phospho-D-glyceroyl phosphate + ADP | cytosol | 2.7.2.3 | 760791.3.477_30.peg | -
GAPD: Glyceraldehyde-3-Phosphate Dehydrogenase | Glyceraldehyde 3-phosphate + NAD+ + phosphate <=> 3-Phospho-D-glyceroyl phosphate + H+ + NADH | cytosol | 1.2.1.12, 1.2.1.59 | - | -
GAPD_NADP: D-Glyceraldehyde-3-phosphate:NADP+ oxidoreductase(phosphorylating) | Glyceraldehyde 3-phosphate + NADP+ + phosphate <=> 3-Phospho-D-glyceroyl phosphate + H+ + NADPH | cytosol | 1.2.1.13, 1.2.1.59 | 760791.3.1126_12.peg | -
PGM: Phosphoglycerate Mutase | D-Glycerate 2-phosphate <=> 3-Phospho-D-glycerate | cytosol | 5.4.2.1, 5.4.2.11, 5.4.2.12 | 760791.3.1649_33.peg | -
PGI: Glucose-6-Phosphate Isomerase | D-Glucose 6-phosphate <=> D-Fructose 6-phosphate | cytosol | 5.3.1.9 | 760791.3.2070_27.peg | -
PGMT: Phosphoglucomutase | D-Glucose 1-phosphate <=> D-Glucose 6-phosphate | cytosol | 5.4.2.2, 5.4.2.5, 5.4.2.8 | SPAR50_RS10285 | -
6PHBG2: Salicin 6 phosphate glucohydrolase | H2O + Salicin 6-phosphate => 2-(Hydroxymethyl)phenol + beta-D-glucose 6-phosphate | cytosol | 3.2.1.86 | SPAR50_RS07155 or SPAR50_RS06135 | -
AB6PGH: Arbutin 6-phosphate glucohydrolase | Arbutin 6-phosphate + H2O => D-Glucose 6-phosphate + Hydroquinone | cytosol | 3.2.1.86 | SPAR50_RS07155 or SPAR50_RS06135 | -
AB6PGH2: Arbutin 6-phosphate glucohydrolase | Arbutin 6-phosphate + H2O => beta-D-glucose 6-phosphate + Hydroquinone | cytosol | 3.2.1.86 | SPAR50_RS07155 or SPAR50_RS06135 | -
ACS: Acetyl Coenzyme A Synthetase | Acetate + ATP + CoA => Acetyl-CoA + AMP + Diphosphate | cytosol | 6.2.1.1 | - | -
PDHbr: pyruvate dehydrogenase (dihydrolipoamide) reversible | S-Acetyldihydrolipoamide + CoA <=> Acetyl-CoA + dihydrolipoamide | cytosol | 2.3.1.12 | SPAR50_RS08880 | -
PDHc: pyruvate dehydrogenase (dihydrolipoamide dehydrogenase) | dihydrolipoamide + NAD+ => H+ + lipoamide + NADH | cytosol | 1.8.1.4 | SPAR50_RS08875 or SPAR50_RS10975 | -
ALCD2x: alcohol dehydrogenase (ethanol) | Ethanol + NAD+ <=> Acetaldehyde + H+ + NADH | cytosol | 1.1.1.1, 1.1.1.71 | SPAR50_RS12170 or SPAR50_RS04855 | -
BGLA1: 6-phospho-beta-glucosidase | 6-Phospho-beta-D-glucosyl-(1,4)-D-glucose + H2O => D-Glucose 6-phosphate + D-glucose | cytosol | 3.2.1.86 | SPAR50_RS06135 or SPAR50_RS07155 | -
GALM1r: aldose 1-epimerase (glucose), reversible | beta D-glucose <=> D-glucose | cytosol | 5.1.3.3 | SPAR50_RS03805 | -
HEX1: Hexokinase (D-Glucose:ATP) | ATP + D-glucose => ADP + D-Glucose 6-phosphate + H+ | cytosol | 2.7.1.1, 2.7.1.2 | SPAR50_RS06520 | -
ENO: Enolase | D-Glycerate 2-phosphate <=> H2O + Phosphoenolpyruvate | cytosol | 4.2.1.11 | 760791.3.1135_3.peg | -
PYK: Pyruvate Kinase | ADP + H+ + Phosphoenolpyruvate => ATP + Pyruvate | cytosol | 2.7.1.40 | 760791.3.868_36.peg | -
LDH_L: L-Lactate Dehydrogenase | L-lactate + NAD+ <=> H+ + NADH + Pyruvate | cytosol | 1.1.1.27 | SPAR50_RS09120 | -
FRUK: fructose-1-phosphate kinase | ATP + D-Fructose 1-phosphate => ADP + D-Fructose 1,6-bisphosphate + H+ | cytosol | 2.7.1.56 | SPAR50_RS08995 and SPAR50_RS07485 | -
GLGC: glucose-1-phosphate adenylyltransferase | ATP + D-Glucose 1-phosphate + H+ => ADP alpha-D-glucoside(2-) + Diphosphate | cytosol | 2.7.7.27 | SPAR50_RS08785 and SPAR50_RS08780 | -
HEXb: ATPD-glucose 6-phosphotransferase | ATP + beta D-glucose => ADP + beta-D-glucose 6-phosphate + H+ | cytosol | 2.7.1.1 | SPAR50_RS06520 | -
PFK_2: Phosphofructokinase | ATP + D-Tagatose 6-phosphate => ADP + H+ + D-Tagatose 1,6-biphosphate | cytosol | 2.7.1.11 | (SPAR50_RS08995 and SPAR50_RS07485) or SPAR50_RS07580 | -

Genes: SPAR50_RS06135, SPAR50_RS07155, SPAR50_RS12170, SPAR50_RS04855, SPAR50_RS08770, 760791.3.1135_3.peg, 760791.3.585_5.peg, SPAR50_RS08995, SPAR50_RS07485, SPAR50_RS13450, SPAR50_RS03805, 760791.3.1126_12.peg, SPAR50_RS08785, SPAR50_RS08780, SPAR50_RS06520, SPAR50_RS09120, SPAR50_RS08880, SPAR50_RS08875, SPAR50_RS10975, 760791.3.867_22.peg, SPAR50_RS07580, 760791.3.2070_27.peg, 760791.3.477_30.peg, 760791.3.1649_33.peg, SPAR50_RS10285, 760791.3.868_36.peg, 760791.3.1584_45.peg